Model Exported from COBRA Toolbox (emilpaulitz/PCM): MetaCyc:serotonin and melatonin biosynthesis II
Organism: an organism or community that the file does not name
8 reactions and 2 genes.

1. transport of tryptophan
   L-Tryptophan [chloroplast] → L-Tryptophan [cytosol] + Melatonin biosynthesis ex-/import constraint [chloroplast]

2. transport of 5-methoxytryptamine
   5-Methoxytryptamine [cytosol] + Melatonin biosynthesis ex-/import constraint [chloroplast] → 5-Methoxytryptamine [chloroplast]

3. SNAT reaction producing melatonin
   [FA0705] CoA 2:0 [Acetyl coenzyme A] + 5-Methoxytryptamine + 0.607485 prot_Q7X9V3 → Melatonin + CoA  (chloroplast)
   Genes: At1g32070

4. transport of melatonin
   Melatonin [chloroplast] → Melatonin [cytosol] + Melatonin precursor export pseudo metabolite [chloroplast]

5. transport of serotonin
   Serotonin [cytosol] + Melatonin biosynthesis ex-/import constraint [chloroplast] → Serotonin [chloroplast]

6. acetyl-CoA:aralkylamine N-acetyltransferase, EC 2.3.1.87
   [FA0705] CoA 2:0 [Acetyl coenzyme A] + Serotonin + 0.234352 prot_Q9C666 → N-Acetylserotonin + CoA  (chloroplast)
   Genes: At1g26220
   Note: Imported from aragem model, gpr from Uniprot

7. transport of N-Acetylserotonin
   N-Acetylserotonin [chloroplast] → N-Acetylserotonin [cytosol] + Melatonin precursor export pseudo metabolite [chloroplast]

8. acetyl-CoA:aralkylamine N-acetyltransferase, EC 2.3.1.87
   [FA0705] CoA 2:0 [Acetyl coenzyme A] + Serotonin + 0.307261 prot_Q7X9V3 → N-Acetylserotonin + CoA  (chloroplast)
   Genes: At1g32070
   Note: Imported from aragem model, gpr from Uniprot

Genes: At1g26220, At1g32070